AGORA2 Cutibacterium acnes ATCC 11828: Unassigned
Organism: Cutibacterium acnes ATCC 11828
5 reactions and 13 genes.

reaction | equation | compartment | EC | gene rule | PMID
Propanoate:CoA ligase (AMP-forming) irreversible | ATP + H+ + Propionate => Propinol adenylate + Diphosphate | cytosol | - | TIIST44_RS09980 | -
Propinol Adenylate:Coa Ligase (AMP-Forming) Ec:6.2.1.17 Ec:6.2.1.1 | Propinol adenylate + CoA <=> AMP + H+ + Propanoyl-CoA | cytosol | 6.2.1.17 | TIIST44_RS09980 | -
ATP:(R)-Glycerate 3-Phosphotransferase Ec:2.7.1.31 | ATP + D-glycerate => 3-Phospho-D-glycerate + ADP + H+ | cytosol | 2.7.1.31 | TIIST44_RS04295 or TIIST44_RS11080 or TIIST44_RS04140 or WP_002533181.1 or TIIST44_RS04820 or TIIST44_RS03945 or TIIST44_RS10990 or TIIST44_RS07760 or TIIST44_RS05845 or TIIST44_RS05625 or TIIST44_RS09050 | -
Isocitrate:NADP+ Oxidoreductase (Decarboxylating) Ec:1.1.1.42 | Isocitrate + NADP+ <=> oxalatosuccinate(3-) + H+ + NADPH | cytosol | 1.1.1.42 | TIIST44_RS01510 | -
Oxalosuccinate:NADP+ Oxidoreductase (Decarboxylating) Ec:1.1.1.42 | oxalatosuccinate(3-) + H+ => 2-Oxoglutarate + CO2 | cytosol | 1.1.1.42 | TIIST44_RS01510 | -